adenosine nucleotides degradation II in Lachnobacterium bovis C6A12
Subsystem of Lachnobacterium_bovis_C6A12_[LacbovC6A12_FD]-draft (thh32/MiMiC2), a genome-scale metabolic model of Lachnobacterium bovis C6A12. It holds 5 reactions and 2 genes.

- H2O + H+ + Adenosine => NH3 + Inosine in the cytosol. Adenosine aminohydrolase (EC 3.5.4.4), encoded by scaffold00004_53145_54377.
- Phosphate + Deoxyguanosine <=> deoxyribose-1-phosphate + Guanine in the cytosol. Deoxyguanosine:orthophosphate ribosyltransferase (EC 2.4.2.2, 2.4.2.4), encoded by scaffold00002_142410_143648.
- Phosphate + Deoxyuridine <=> Uracil + deoxyribose-1-phosphate in the cytosol. deoxyuridine:orthophosphate 2-deoxy-D-ribosyltransferase (EC 2.4.2.2, 2.4.2.4), encoded by scaffold00002_142410_143648.
- Phosphate + Deoxyinosine <=> HYXN + deoxyribose-1-phosphate in the cytosol. Deoxyinosine:orthophosphate ribosyltransferase (EC 2.4.2.2, 2.4.2.4), encoded by scaffold00002_142410_143648.
- H2O + H+ + Deoxyadenosine => NH3 + Deoxyinosine in the cytosol. Deoxyadenosine aminohydrolase (EC 3.5.4.4), encoded by scaffold00004_53145_54377.

Genes: scaffold00004_53145_54377, scaffold00002_142410_143648